Glycolysis / Gluconeogenesis in [Eubacterium] ramulus (metagenomic species pangenome msp_0299)
Subsystem of Gut microbiome atlas model msp_0299, a genome-scale metabolic model of [Eubacterium] ramulus (metagenomic species pangenome msp_0299). It holds 19 reactions.
The model file names no subsystems; reactions are grouped by the subsystem or pathway that their identifiers have in BiGG, VMH, KEGG or MetaCyc, so a group may be only a fragment of its pathway.

reaction | equation | compartment | EC | gene rule | PMID
ATP:oxaloacetate carboxy-lyase (transphosphorylating) | ATP + Oxaloacetate + H+ => ADP + CO2 + Phosphoenolpyruvate | cytosol | 4.1.1.49 | - | -
ATP:pyruvate O2-phosphotransferase | ADP + Phosphoenolpyruvate => ATP + Pyruvate | cytosol | 2.7.1.40 | - | -
pyruvate:thiamin diphosphate acetaldehydetransferase | Pyruvate + TPP + H+ => CO2 + 2-Hydroxyethyl-ThPP | cytosol | 1.2.4.1, 2.2.1.6, 4.1.1.1 | - | -
(S)-Lactate:NAD+ oxidoreductase | NADH + Pyruvate + H+ => NAD + L-Lactate | cytosol | 1.1.1.27 | - | -
pyruvate:ferredoxin 2-oxidoreductase (CoA-acetylating) | CoA + Pyruvate + 2 Oxidizedferredoxin => CO2 + Acetyl-CoA + 2 H+ + 2 Reducedferredoxin | cytosol | 1.2.7.1 | - | -
acetyl-CoA:enzyme N6-(dihydrolipoyl)lysine S-acetyltransferase | Acetyl-CoA + Dihydrolipoamide <=> CoA + S-Acetyldihydrolipoamide | cytosol | 2.3.1.12 | - | -
2-Phospho-D-glycerate hydro-lyase | 2-Phospho-D-glycerate <=> H2O + Phosphoenolpyruvate | cytosol | 4.2.1.11 | - | -
Ethanol:NADP+ oxidoreductase | NADP + Ethanol <=> NADPH + H+ + Acetaldehyde | cytosol | 1.1.1.2, 1.1.1.71 | - | -
Ethanol:NAD+ oxidoreductase | NAD + Ethanol <=> NADH + H+ + Acetaldehyde | cytosol | 1.1.1.1, 1.1.1.71 | - | -
alpha-D-Glucose 1-phosphate 1,6-phosphomutase | Glucose-1-phosphate <=> D-glucose-6-phosphate | cytosol | 5.4.2.2, 5.4.2.5 | - | -
alpha-D-Glucose 6-phosphate ketol-isomerase | D-glucose-6-phosphate <=> beta-D-Glucose 6-phosphate | cytosol | 5.1.3.15, 5.3.1.9 | - | -
beta-D-Glucose 6-phosphate ketol-isomerase | beta-D-Glucose 6-phosphate <=> D-fructose-6-phosphate | cytosol | 5.3.1.9 | - | -
D-Glyceraldehyde-3-phosphate ketol-isomerase | Glyceraldehyde3-phosphate <=> Glycerone-phosphate | cytosol | 5.3.1.1 | - | -
D-Glyceraldehyde-3-phosphate:NAD+ oxidoreductase(phosphorylating) | NAD + Phosphate + Glyceraldehyde3-phosphate <=> NADH + 1,3-Bisphospho-D-glycerate | cytosol | 1.2.1.12, 1.2.1.13, 1.2.1.59 | - | -
ATP:3-phospho-D-glycerate 1-phosphotransferase | ADP + 1,3-Bisphospho-D-glycerate => ATP + H+ + 3-Phosphoglycerate | cytosol | 2.7.2.3 | - | -
2-Phospho-D-glycerate 2,3-phosphomutase | 2-Phospho-D-glycerate <=> 3-Phosphoglycerate | cytosol | 5.4.2.1, 5.4.2.4 | - | -
alpha-D-Glucose 1-epimerase | D-Glucose <=> beta-D-Glucose | cytosol | 5.1.3.3 | - | -
ATP:D-glucose 6-phosphotransferase | ATP + beta-D-Glucose => ADP + beta-D-Glucose 6-phosphate | cytosol | 2.7.1.1, 2.7.1.2 | - | -
Protein-N(pai)-phosphohistidine:sugar N(pai)-phosphotransferase | D-Glucose + H+ + Protein N-pros-phosphohistidine => D-glucose-6-phosphate + Protein histidine | cytosol | 2.7.1.69 | - | -